# Biosynthesis of secondary metabolites - Mesorhizobium loti NZP2037 (part 1 of 3)
KEGG pathway mln01110
Organism: Mesorhizobium loti NZP2037 (Prokaryotes > Bacteria > Alphaproteobacteria > Mesorhizobium)
Derived from the reference map by orthology, which does not show that the pathway is active here.
Class: Pathway map

## Valine/isoleucine biosynthesis, pyruvate => valine / 2-oxobutanoate => isoleucine (module M00019, complete in this genome)
1) Pyruvate <=> (S)-2-Acetolactate. (S)-2-Acetolactate + CO2 <=> 2 Pyruvate (R00226, EC 2.2.1.6). Catalysed by acetolactate synthase I/II/III large subunit: A9174_01495, A9174_07775, A9174_18200, A9174_18915, A9174_29825; acetolactate synthase I/III small subunit: A9174_18920.
2) (S)-2-Acetolactate <=> 3-Hydroxy-3-methyl-2-oxobutanoic acid (R05071, EC 1.1.1.86). Catalysed by ketol-acid reductoisomerase: A9174_19025.
3) 3-Hydroxy-3-methyl-2-oxobutanoic acid <=> (R)-2,3-Dihydroxy-3-methylbutanoate. (R)-2,3-Dihydroxy-3-methylbutanoate + NADP+ <=> 3-Hydroxy-3-methyl-2-oxobutanoic acid + NADPH + H+ (R04440, EC 1.1.1.86). Catalysed by ketol-acid reductoisomerase: A9174_19025.
- Alternative to steps 2-3: (S)-2-Acetolactate => (R)-2,3-Dihydroxy-3-methylbutanoate. (R)-2,3-Dihydroxy-3-methylbutanoate + NADP+ <=> (S)-2-Acetolactate + NADPH + H+ (R04439, EC 1.1.1.86). Catalysed by ketol-acid reductoisomerase: A9174_19025.
4) (R)-2,3-Dihydroxy-3-methylbutanoate <=> 3-Methyl-2-oxobutanoic acid. (R)-2,3-Dihydroxy-3-methylbutanoate <=> 3-Methyl-2-oxobutanoic acid + H2O (R04441, EC 4.2.1.9). Catalysed by dihydroxy-acid dehydratase: A9174_00830, A9174_20755.
5) 3-Methyl-2-oxobutanoic acid <=> L-Valine. L-Valine + 2-Oxoglutarate <=> 3-Methyl-2-oxobutanoic acid + L-Glutamate (R01214, EC 2.6.1.42). Catalysed by branched-chain amino acid aminotransferase: A9174_11590, A9174_27860.
6) New starting compound: 2-Oxobutanoate <=> (S)-2-Aceto-2-hydroxybutanoate. Pyruvate + 2-Oxobutanoate <=> (S)-2-Aceto-2-hydroxybutanoate + CO2 (R08648, EC 2.2.1.6). Catalysed by acetolactate synthase I/II/III large subunit: A9174_01495, A9174_07775, A9174_18200, A9174_18915, A9174_29825; acetolactate synthase I/III small subunit: A9174_18920.
7) (S)-2-Aceto-2-hydroxybutanoate <=> (R)-3-Hydroxy-3-methyl-2-oxopentanoate (R05069, EC 1.1.1.86). Catalysed by ketol-acid reductoisomerase: A9174_19025.
8) (R)-3-Hydroxy-3-methyl-2-oxopentanoate <=> (R)-2,3-Dihydroxy-3-methylpentanoate. (R)-2,3-Dihydroxy-3-methylpentanoate + NADP+ <=> (R)-3-Hydroxy-3-methyl-2-oxopentanoate + NADPH + H+ (R05068, EC 1.1.1.86). Catalysed by ketol-acid reductoisomerase: A9174_19025.
9) (R)-2,3-Dihydroxy-3-methylpentanoate <=> (S)-3-Methyl-2-oxopentanoic acid. (R)-2,3-Dihydroxy-3-methylpentanoate <=> (S)-3-Methyl-2-oxopentanoic acid + H2O (R05070, EC 4.2.1.9). Catalysed by dihydroxy-acid dehydratase: A9174_00830, A9174_20755.
10) (S)-3-Methyl-2-oxopentanoic acid <=> L-Isoleucine. L-Isoleucine + 2-Oxoglutarate <=> (S)-3-Methyl-2-oxopentanoic acid + L-Glutamate (R02199, EC 2.6.1.42). Catalysed by branched-chain amino acid aminotransferase: A9174_11590, A9174_27860.

## Histidine biosynthesis, PRPP => histidine (module M00026, complete in this genome)
1) 5-Phospho-alpha-D-ribose 1-diphosphate <=> 1-(5-Phospho-D-ribosyl)-ATP. 1-(5-Phospho-D-ribosyl)-ATP + Diphosphate <=> ATP + 5-Phospho-alpha-D-ribose 1-diphosphate (R01071, EC 2.4.2.17). Catalysed by ATP phosphoribosyltransferase: A9174_14420; ATP phosphoribosyltransferase regulatory subunit: hisZ (A9174_14415).
2) 1-(5-Phospho-D-ribosyl)-ATP <=> Phosphoribosyl-AMP. 1-(5-Phospho-D-ribosyl)-ATP + H2O <=> Phosphoribosyl-AMP + Diphosphate (R04035, EC 3.6.1.31). Catalysed by phosphoribosyl-ATP pyrophosphohydrolase: A9174_02285.
3) Phosphoribosyl-AMP <=> 5-(5-Phospho-D-ribosylaminoformimino)-1-(5-phosphoribosyl)-imidazole-4-carboxamide. Phosphoribosyl-AMP + H2O <=> 5-(5-Phospho-D-ribosylaminoformimino)-1-(5-phosphoribosyl)-imidazole-4-carboxamide (R04037, EC 3.5.4.19). Catalysed by phosphoribosyl-AMP cyclohydrolase: A9174_21290.
4) 5-(5-Phospho-D-ribosylaminoformimino)-1-(5-phosphoribosyl)-imidazole-4-carboxamide <=> N-(5'-Phospho-D-1'-ribulosylformimino)-5-amino-1-(5''-phospho-D-ribosyl)-4-imidazolecarboxamide (R04640, EC 5.3.1.16). Catalysed by phosphoribosylformimino-5-aminoimidazole carboxamide ribotide isomerase: A9174_02300.
5) N-(5'-Phospho-D-1'-ribulosylformimino)-5-amino-1-(5''-phospho-D-ribosyl)-4-imidazolecarboxamide <=> D-erythro-1-(Imidazol-4-yl)glycerol 3-phosphate. N-(5'-Phospho-D-1'-ribulosylformimino)-5-amino-1-(5''-phospho-D-ribosyl)-4-imidazolecarboxamide + L-Glutamine <=> D-erythro-1-(Imidazol-4-yl)glycerol 3-phosphate + 1-(5'-Phosphoribosyl)-5-amino-4-imidazolecarboxamide + L-Glutamate (R04558, EC 4.3.2.10). Catalysed by imidazole glycerol-phosphate synthase subunit HisF: A9174_02290; imidazole glycerol-phosphate synthase subunit HisH: A9174_02305.
6) D-erythro-1-(Imidazol-4-yl)glycerol 3-phosphate <=> 3-(Imidazol-4-yl)-2-oxopropyl phosphate. D-erythro-1-(Imidazol-4-yl)glycerol 3-phosphate <=> 3-(Imidazol-4-yl)-2-oxopropyl phosphate + H2O (R03457, EC 4.2.1.19). Catalysed by imidazoleglycerol-phosphate dehydratase: A9174_02315.
7) 3-(Imidazol-4-yl)-2-oxopropyl phosphate <=> L-Histidinol phosphate. L-Histidinol phosphate + 2-Oxoglutarate <=> 3-(Imidazol-4-yl)-2-oxopropyl phosphate + L-Glutamate (R03243, EC 2.6.1.9). Catalysed by histidinol-phosphate aminotransferase: A9174_07885, A9174_27485, A9174_30075, A9174_30145, A9174_33035.
8) L-Histidinol phosphate <=> L-Histidinol. L-Histidinol phosphate + H2O <=> L-Histidinol + Orthophosphate (R03013, EC 3.1.3.15). Catalysed by histidinol-phosphatase: A9174_09695.
9) L-Histidinol <=> L-Histidinal. L-Histidinol + NAD+ <=> L-Histidinal + NADH + H+ (R03012, EC 1.1.1.23). Catalysed by histidinol dehydrogenase: A9174_12660, A9174_30065.
10) L-Histidinal <=> L-Histidine. L-Histidinal + H2O + NAD+ <=> L-Histidine + NADH + H+ (R01163, EC 1.1.1.23). Catalysed by histidinol dehydrogenase: A9174_12660, A9174_30065.

## Shikimate pathway, phosphoenolpyruvate + erythrose-4P => chorismate (module M00022, complete in this genome)
1) Phosphoenolpyruvate + D-Erythrose 4-phosphate <=> 2-Dehydro-3-deoxy-D-arabino-heptonate 7-phosphate. Phosphoenolpyruvate + D-Erythrose 4-phosphate + H2O <=> 2-Dehydro-3-deoxy-D-arabino-heptonate 7-phosphate + Orthophosphate (R01826, EC 2.5.1.54). Catalysed by 3-deoxy-7-phosphoheptulonate synthase: A9174_02390, A9174_21670.
2) 2-Dehydro-3-deoxy-D-arabino-heptonate 7-phosphate <=> 3-Dehydroquinate. 2-Dehydro-3-deoxy-D-arabino-heptonate 7-phosphate <=> 3-Dehydroquinate + Orthophosphate (R03083, EC 4.2.3.4). Catalysed by 3-dehydroquinate synthase: A9174_07755.
3) 3-Dehydroquinate <=> 3-Dehydroshikimate. 3-Dehydroquinate <=> 3-Dehydroshikimate + H2O (R03084, EC 4.2.1.10). Catalysed by 3-dehydroquinate dehydratase II: A9174_23980.
4) 3-Dehydroshikimate <=> Shikimate. Shikimate + NADP+ <=> 3-Dehydroshikimate + NADPH + H+ (R02413, EC 1.1.1.25). Catalysed by shikimate dehydrogenase: A9174_04370.
5) Shikimate <=> Shikimate 3-phosphate. ATP + Shikimate <=> ADP + Shikimate 3-phosphate (R02412, EC 2.7.1.71). Catalysed by shikimate kinase: A9174_07750.
6) Shikimate 3-phosphate <=> 5-O-(1-Carboxyvinyl)-3-phosphoshikimate. Phosphoenolpyruvate + Shikimate 3-phosphate <=> Orthophosphate + 5-O-(1-Carboxyvinyl)-3-phosphoshikimate (R03460, EC 2.5.1.19). Catalysed by 3-phosphoshikimate 1-carboxyvinyltransferase: A9174_01470.
7) 5-O-(1-Carboxyvinyl)-3-phosphoshikimate <=> Chorismate. 5-O-(1-Carboxyvinyl)-3-phosphoshikimate <=> Chorismate + Orthophosphate (R01714, EC 4.2.3.5). Catalysed by chorismate synthase: A9174_28555.

## Tryptophan biosynthesis, chorismate => tryptophan (module M00023, complete in this genome)
1) Chorismate <=> Anthranilate. Chorismate + Ammonia <=> Anthranilate + Pyruvate + H2O (R00985, EC 4.1.3.27). Catalysed by anthranilate synthase: A9174_11155. Alternatively: Chorismate + L-Glutamine <=> Anthranilate + Pyruvate + L-Glutamate (R00986, EC 4.1.3.27). Catalysed by anthranilate synthase: A9174_11155.
2) Anthranilate <=> N-(5-Phospho-D-ribosyl)anthranilate. N-(5-Phospho-D-ribosyl)anthranilate + Diphosphate <=> Anthranilate + 5-Phospho-alpha-D-ribose 1-diphosphate (R01073, EC 2.4.2.18). Catalysed by anthranilate phosphoribosyltransferase: A9174_22550.
3) N-(5-Phospho-D-ribosyl)anthranilate <=> 1-(2-Carboxyphenylamino)-1-deoxy-D-ribulose 5-phosphate (R03509, EC 5.3.1.24). Catalysed by phosphoribosylanthranilate isomerase: A9174_02080.
4) 1-(2-Carboxyphenylamino)-1-deoxy-D-ribulose 5-phosphate <=> Indoleglycerol phosphate. 1-(2-Carboxyphenylamino)-1-deoxy-D-ribulose 5-phosphate <=> Indoleglycerol phosphate + CO2 + H2O (R03508, EC 4.1.1.48). Catalysed by indole-3-glycerol phosphate synthase: A9174_22545.
5) Indoleglycerol phosphate <=> L-Tryptophan. L-Serine + Indoleglycerol phosphate <=> L-Tryptophan + D-Glyceraldehyde 3-phosphate + H2O (R02722, EC 4.2.1.20). Catalysed by tryptophan synthase alpha chain: A9174_02070; tryptophan synthase beta chain: A9174_02075, A9174_10650.

## Glyoxylate cycle (module M00012, complete in this genome)
1) Acetyl-CoA + Oxaloacetate <=> Citrate. Citrate + CoA <=> Acetyl-CoA + H2O + Oxaloacetate (R00351, EC 2.3.3.1). Catalysed by citrate synthase: A9174_06620, A9174_06625, A9174_22475.
2) Citrate <=> cis-Aconitate. Citrate <=> cis-Aconitate + H2O (R01325, EC 4.2.1.3). Catalysed by aconitate hydratase A / 2-methylisocitrate dehydratase: A9174_04930.
3) cis-Aconitate <=> Isocitrate. Isocitrate <=> cis-Aconitate + H2O (R01900, EC 4.2.1.3). Catalysed by aconitate hydratase A / 2-methylisocitrate dehydratase: A9174_04930.
4) Isocitrate <=> Glyoxylate. Isocitrate <=> Succinate + Glyoxylate (R00479, EC 4.1.3.1). Catalysed by isocitrate/methylisocitrate lyase: A9174_13035.
5) Acetyl-CoA + Glyoxylate <=> (S)-Malate. (S)-Malate + CoA <=> Acetyl-CoA + H2O + Glyoxylate (R00472, EC 2.3.3.9). Catalysed by malate synthase: A9174_03610, A9174_33815.
6) (S)-Malate <=> Oxaloacetate. (S)-Malate + NAD+ <=> Oxaloacetate + NADH + H+ (R00342, EC 1.1.1.37). Catalysed by malate dehydrogenase: A9174_05025.

## Threonine biosynthesis, aspartate => homoserine => threonine (module M00018, complete in this genome)
1) L-Aspartate <=> 4-Phospho-L-aspartate. ATP + L-Aspartate <=> ADP + 4-Phospho-L-aspartate (R00480, EC 2.7.2.4). Catalysed by aspartate kinase: A9174_08290.
2) 4-Phospho-L-aspartate <=> L-Aspartate 4-semialdehyde. L-Aspartate 4-semialdehyde + Orthophosphate + NADP+ <=> 4-Phospho-L-aspartate + NADPH + H+ (R02291, EC 1.2.1.11). Catalysed by aspartate-semialdehyde dehydrogenase: A9174_04725.
3) L-Aspartate 4-semialdehyde <=> L-Homoserine. L-Homoserine + NAD+ <=> L-Aspartate 4-semialdehyde + NADH + H+ (R01773, EC 1.1.1.3). Catalysed by homoserine dehydrogenase: A9174_21250. Alternatively: L-Homoserine + NADP+ <=> L-Aspartate 4-semialdehyde + NADPH + H+ (R01775, EC 1.1.1.3). Catalysed by homoserine dehydrogenase: A9174_21250.
4) L-Homoserine <=> O-Phospho-L-homoserine. ATP + L-Homoserine <=> ADP + O-Phospho-L-homoserine (R01771, EC 2.7.1.39). Catalysed by homoserine kinase type II: A9174_28410.
5) O-Phospho-L-homoserine <=> L-Threonine. O-Phospho-L-homoserine + H2O <=> L-Threonine + Orthophosphate (R01466, EC 4.2.3.1). Catalysed by threonine synthase: A9174_28355, A9174_34635.

## Pantothenate biosynthesis, valine/L-aspartate => pantothenate (module M00119, complete in this genome)
1) L-Valine <=> 3-Methyl-2-oxobutanoic acid. Reaction R01214 (A9174_11590, A9174_27860), as in step 5 of module M00019.
2) 3-Methyl-2-oxobutanoic acid <=> 2-Dehydropantoate. 5,10-Methylenetetrahydrofolate + 3-Methyl-2-oxobutanoic acid + H2O <=> Tetrahydrofolate + 2-Dehydropantoate (R01226, EC 2.1.2.11). Catalysed by 3-methyl-2-oxobutanoate hydroxymethyltransferase: A9174_17770, A9174_24020, A9174_27875, A9174_32750.
3) 2-Dehydropantoate <=> (R)-Pantoate. (R)-Pantoate + NADP+ <=> 2-Dehydropantoate + NADPH + H+ (R02472, EC 1.1.1.169). Catalysed by 2-dehydropantoate 2-reductase: A9174_03045, A9174_03285, A9174_35160.
4) New starting compound: L-Aspartate <=> beta-Alanine. L-Aspartate <=> beta-Alanine + CO2 (R00489, EC 4.1.1.11). Catalysed by aspartate 1-decarboxylase: A9174_32215, A9174_32805.
5) (R)-Pantoate + beta-Alanine <=> Pantothenate. ATP + (R)-Pantoate + beta-Alanine <=> AMP + Diphosphate + Pantothenate (R02473, EC 6.3.2.1). Catalysed by pantoate--beta-alanine ligase: A9174_24025.

## Leucine biosynthesis, 2-oxoisovalerate => 2-oxoisocaproate (module M00432, complete in this genome)
1) 3-Methyl-2-oxobutanoic acid + Acetyl-CoA <=> alpha-Isopropylmalate. alpha-Isopropylmalate + CoA <=> Acetyl-CoA + 3-Methyl-2-oxobutanoic acid + H2O (R01213, EC 2.3.3.13). Catalysed by 2-isopropylmalate synthase: A9174_11095, A9174_27230.
2) alpha-Isopropylmalate <=> (2R,3S)-3-Isopropylmalate. alpha-Isopropylmalate <=> 2-Isopropylmaleate + H2O (R03968, EC 4.2.1.33). Catalysed by 3-isopropylmalate/(R)-2-methylmalate dehydratase large subunit: A9174_05135; 3-isopropylmalate/(R)-2-methylmalate dehydratase small subunit: A9174_04665. Then: (2R,3S)-3-Isopropylmalate <=> 2-Isopropylmaleate + H2O (R04001, EC 4.2.1.33). Catalysed by 3-isopropylmalate/(R)-2-methylmalate dehydratase large subunit: A9174_05135; 3-isopropylmalate/(R)-2-methylmalate dehydratase small subunit: A9174_04665.
3) (2R,3S)-3-Isopropylmalate => 4-Methyl-2-oxopentanoate. (2R,3S)-3-Isopropylmalate + NAD+ <=> (2S)-2-Isopropyl-3-oxosuccinate + NADH + H+ (R04426, EC 1.1.1.85). Catalysed by 3-isopropylmalate dehydrogenase: A9174_04685. Then: 4-Methyl-2-oxopentanoate + CO2 <=> (2S)-2-Isopropyl-3-oxosuccinate (R01652). Non-enzymatic.

## dTDP-L-Rha biosynthesis, Glc-1P => dTDP-L-Rha (module M00793, complete in this genome)
1) D-Glucose 1-phosphate <=> dTDP-glucose. dTTP + D-Glucose 1-phosphate <=> Diphosphate + dTDP-glucose (R02328, EC 2.7.7.24). Catalysed by glucose-1-phosphate thymidylyltransferase: A9174_28250.
2) dTDP-glucose <=> dTDP-4-oxo-6-deoxy-D-glucose. dTDP-glucose <=> dTDP-4-oxo-6-deoxy-D-glucose + H2O (R06513, EC 4.2.1.46). Catalysed by dTDP-glucose 4,6-dehydratase: A9174_20090, A9174_28240.
3) dTDP-4-oxo-6-deoxy-D-glucose <=> dTDP-4-dehydro-beta-L-rhamnose (R06514, EC 5.1.3.13). Catalysed by dTDP-4-dehydrorhamnose 3,5-epimerase: A9174_00995, A9174_28245.
4) dTDP-4-dehydro-beta-L-rhamnose <=> dTDP-L-rhamnose. dTDP-L-rhamnose + NADP+ <=> dTDP-4-dehydro-beta-L-rhamnose + NADPH + H+ (R02777, EC 1.1.1.133). Catalysed by dTDP-4-dehydrorhamnose reductase: A9174_28235.

## Cysteine biosynthesis, serine => cysteine (module M00021, complete in this genome)
1) L-Serine <=> O-Acetyl-L-serine. L-Serine + Acetyl-CoA <=> O-Acetyl-L-serine + CoA (R00586, EC 2.3.1.30). Catalysed by serine O-acetyltransferase: A9174_24105.
2) O-Acetyl-L-serine + Hydrogen sulfide <=> L-Cysteine. O-Acetyl-L-serine + Hydrogen sulfide <=> L-Cysteine + Acetate (R00897, EC 2.5.1.47). Catalysed by cysteine synthase: A9174_03655, A9174_03930, A9174_23390.

## C10-C20 isoprenoid biosynthesis, bacteria (module M00364, complete in this genome)
1) Dimethylallyl diphosphate + Isopentenyl diphosphate <=> Geranyl diphosphate. Dimethylallyl diphosphate + Isopentenyl diphosphate <=> Diphosphate + Geranyl diphosphate (R01658, EC 2.5.1.1). Catalysed by farnesyl diphosphate synthase: A9174_06845, A9174_30930.
2) Geranyl diphosphate + Isopentenyl diphosphate <=> trans,trans-Farnesyl diphosphate. Geranyl diphosphate + Isopentenyl diphosphate <=> Diphosphate + trans,trans-Farnesyl diphosphate (R02003, EC 2.5.1.10). Catalysed by farnesyl diphosphate synthase: A9174_06845, A9174_30930.
3) trans,trans-Farnesyl diphosphate + Isopentenyl diphosphate <=> Geranylgeranyl diphosphate. Reaction R02061. No gene is listed for this step.

## Heme biosynthesis, plants and bacteria, glutamate => heme (module M00121, partly present)
1) L-Glutamate <=> L-Glutamyl-tRNA(Glu). tRNA(Glu) + L-Glutamate + ATP <=> L-Glutamyl-tRNA(Glu) + Diphosphate + AMP (R05578, EC 6.1.1.17). Catalysed by glutamyl-tRNA synthetase: A9174_21730, A9174_22480.
2) L-Glutamyl-tRNA(Glu) <=> (S)-4-Amino-5-oxopentanoate. Reaction R04109. No gene is listed for this step.
3) (S)-4-Amino-5-oxopentanoate <=> 5-Aminolevulinate. 5-Aminolevulinate <=> (S)-4-Amino-5-oxopentanoate (R02272, EC 5.4.3.8). Catalysed by glutamate-1-semialdehyde 2,1-aminomutase: A9174_01745, A9174_33710.
4) 5-Aminolevulinate <=> Porphobilinogen. 2 5-Aminolevulinate <=> Porphobilinogen + 2 H2O (R00036, EC 4.2.1.24). Catalysed by porphobilinogen synthase: A9174_25450.
5) Porphobilinogen <=> Hydroxymethylbilane. 4 Porphobilinogen + H2O <=> Hydroxymethylbilane + 4 Ammonia (R00084, EC 2.5.1.61). Catalysed by hydroxymethylbilane synthase: A9174_05335.
6) Hydroxymethylbilane <=> Uroporphyrinogen III. Hydroxymethylbilane <=> Uroporphyrinogen III + H2O (R03165, EC 4.2.1.75). Catalysed by uroporphyrinogen-III synthase: A9174_05340.
7) Uroporphyrinogen III <=> Coproporphyrinogen III. Uroporphyrinogen III <=> Coproporphyrinogen III + 4 CO2 (R03197, EC 4.1.1.37). Catalysed by uroporphyrinogen decarboxylase: A9174_04385.
8) Coproporphyrinogen III <=> Protoporphyrinogen IX. Coproporphyrinogen III + Oxygen <=> Protoporphyrinogen IX + 2 CO2 + 2 H2O (R03220, EC 1.3.3.3). Catalysed by coproporphyrinogen III oxidase: A9174_11355. Alternatively: Coproporphyrinogen III + 2 S-Adenosyl-L-methionine <=> Protoporphyrinogen IX + 2 CO2 + 2 L-Methionine + 2 5'-Deoxyadenosine (R06895, EC 1.3.98.3). Catalysed by oxygen-independent coproporphyrinogen III oxidase: A9174_13770, A9174_30745, A9174_34315.
9) Protoporphyrinogen IX => Protoporphyrin. Protoporphyrinogen IX + 3 Acceptor <=> Protoporphyrin + 3 Reduced acceptor (R12605, EC 1.3.99.-). Catalysed by protoporphyrinogen IX oxidase: A9174_04390.
10) Protoporphyrin <=> Heme. Protoporphyrin + Fe2+ <=> Heme + 2 H+ (R00310, EC 4.98.1.1). Catalysed by protoporphyrin/coproporphyrin ferrochelatase: A9174_09775.

## Photorespiration (module M00532, partly present)
1) D-Ribulose 1,5-bisphosphate <=> 2-Phosphoglycolate + 3-Phospho-D-glycerate. Reaction R03140. No gene is listed for this step.
2) 2-Phosphoglycolate <=> Glycolate. 2-Phosphoglycolate + H2O <=> Glycolate + Orthophosphate (R01334, EC 3.1.3.18). Catalysed by phosphoglycolate phosphatase: A9174_00595, A9174_22905.
3) Glycolate + Oxygen <=> Glyoxylate + Hydrogen peroxide (R00475, EC 1.1.3.15). Catalysed by glycolate dehydrogenase FAD-linked subunit: A9174_14370; glycolate dehydrogenase FAD-binding subunit: A9174_14380; glycolate dehydrogenase iron-sulfur subunit: A9174_14385.
4) Hydrogen peroxide <=> Oxygen. 2 Hydrogen peroxide <=> Oxygen + 2 H2O (R00009, EC 1.11.1.6). Catalysed by catalase: A9174_16405.
5) From the product of step 3: Glyoxylate + L-Glutamate <=> 2-Oxoglutarate + Glycine. Glycine + 2-Oxoglutarate <=> Glyoxylate + L-Glutamate (R00372, EC 2.6.1.44). Catalysed by alanine-glyoxylate transaminase / serine-glyoxylate transaminase / serine-pyruvate transaminase: A9174_19870.
- Alternative to step 5: Glyoxylate => Glycine. L-Alanine + Glyoxylate <=> Pyruvate + Glycine (R00369, EC 2.6.1.44). Catalysed by alanine-glyoxylate transaminase / serine-glyoxylate transaminase / serine-pyruvate transaminase: A9174_19870.
6) Glycine <=> L-Serine. 5,10-Methylenetetrahydrofolate + Glycine + H2O <=> Tetrahydrofolate + L-Serine (R00945, EC 2.1.2.1). Catalysed by glycine hydroxymethyltransferase: glyA (A9174_25410), glyA (A9174_31680), glyA (A9174_34215).
7) L-Serine + Glyoxylate <=> Hydroxypyruvate + Glycine (R00588, EC 2.6.1.45). Catalysed by alanine-glyoxylate transaminase / serine-glyoxylate transaminase / serine-pyruvate transaminase: A9174_19870.
8) Hydroxypyruvate <=> D-Glycerate. D-Glycerate + NAD+ <=> Hydroxypyruvate + NADH + H+ (R01388, EC 1.1.1.26, 1.1.1.81). Catalysed by glyoxylate reductase: A9174_00030; glyoxylate/hydroxypyruvate reductase: A9174_00350, A9174_13315. Alternatively: D-Glycerate + NADP+ <=> Hydroxypyruvate + NADPH + H+ (R01392, EC 1.1.1.79, 1.1.1.81). Catalysed by glyoxylate/hydroxypyruvate reductase: A9174_00350, A9174_13315.
9) D-Glycerate <=> 3-Phospho-D-glycerate. Reaction R01514. No gene is listed for this step.
10) From the product of step 7: Glycine <=> Ammonia. Glycine + Tetrahydrofolate + NAD+ <=> 5,10-Methylenetetrahydrofolate + Ammonia + CO2 + NADH + H+ (R01221, EC 1.4.1.27). Catalysed by glycine cleavage system P protein (glycine dehydrogenase): A9174_21445; dihydrolipoyl dehydrogenase: A9174_04455, A9174_05070, A9174_23255; glycine cleavage system T protein (aminomethyltransferase): A9174_03360, A9174_07270, A9174_21455, A9174_29070, A9174_29140; glycine cleavage system H protein: A9174_21450.

## Riboflavin biosynthesis, plants and bacteria, GTP => riboflavin/FMN/FAD (module M00125, partly present)
1) GTP <=> 2,5-Diamino-6-(5-phospho-D-ribosylamino)pyrimidin-4(3H)-one. GTP + 4 H2O <=> Formate + 2,5-Diamino-6-(5-phospho-D-ribosylamino)pyrimidin-4(3H)-one + 2 Orthophosphate (R00425, EC 3.5.4.25). Catalysed by 3,4-dihydroxy 2-butanone 4-phosphate synthase / GTP cyclohydrolase II: A9174_28550, A9174_33825.
2) 2,5-Diamino-6-(5-phospho-D-ribosylamino)pyrimidin-4(3H)-one <=> 5-Amino-6-(5'-phosphoribosylamino)uracil. 2,5-Diamino-6-(5-phospho-D-ribosylamino)pyrimidin-4(3H)-one + H2O <=> 5-Amino-6-(5'-phosphoribosylamino)uracil + Ammonia (R03459, EC 3.5.4.26). Catalysed by diaminohydroxyphosphoribosylaminopyrimidine deaminase / 5-amino-6-(5-phosphoribosylamino)uracil reductase: A9174_25390.
3) 5-Amino-6-(5'-phosphoribosylamino)uracil <=> 5-Amino-6-(5'-phospho-D-ribitylamino)uracil. 5-Amino-6-(5'-phospho-D-ribitylamino)uracil + NADP+ <=> 5-Amino-6-(5'-phosphoribosylamino)uracil + NADPH + H+ (R03458, EC 1.1.1.193). Catalysed by diaminohydroxyphosphoribosylaminopyrimidine deaminase / 5-amino-6-(5-phosphoribosylamino)uracil reductase: A9174_25390.
4) 5-Amino-6-(5'-phospho-D-ribitylamino)uracil <=> 5-Amino-6-(1-D-ribitylamino)uracil. Reaction R07280. No gene is listed for this step.
5) New starting compound: D-Ribulose 5-phosphate <=> L-3,4-Dihydroxybutan-2-one 4-phosphate. D-Ribulose 5-phosphate <=> L-3,4-Dihydroxybutan-2-one 4-phosphate + Formate (R07281, EC 4.1.99.12). Catalysed by 3,4-dihydroxy 2-butanone 4-phosphate synthase / GTP cyclohydrolase II: A9174_28550, A9174_33825.
6) 5-Amino-6-(1-D-ribitylamino)uracil + L-3,4-Dihydroxybutan-2-one 4-phosphate <=> 6,7-Dimethyl-8-(D-ribityl)lumazine. 5-Amino-6-(1-D-ribitylamino)uracil + L-3,4-Dihydroxybutan-2-one 4-phosphate <=> 6,7-Dimethyl-8-(D-ribityl)lumazine + 2 H2O + Orthophosphate (R04457, EC 2.5.1.78). Catalysed by 6,7-dimethyl-8-ribityllumazine synthase: A9174_25380, A9174_29220.
7) 6,7-Dimethyl-8-(D-ribityl)lumazine <=> Riboflavin. 2 6,7-Dimethyl-8-(D-ribityl)lumazine <=> Riboflavin + 5-Amino-6-(1-D-ribitylamino)uracil (R00066, EC 2.5.1.9). Catalysed by riboflavin synthase: A9174_25385.
8) Riboflavin <=> FMN. ATP + Riboflavin <=> ADP + FMN (R00549, EC 2.7.1.26). Catalysed by riboflavin kinase / FMN adenylyltransferase: A9174_26085.
9) FMN <=> FAD. ATP + FMN <=> Diphosphate + FAD (R00161, EC 2.7.7.2). Catalysed by riboflavin kinase / FMN adenylyltransferase: A9174_26085.

## C5 isoprenoid biosynthesis, non-mevalonate pathway (module M00096, partly present)
1) D-Glyceraldehyde 3-phosphate + Pyruvate <=> 1-Deoxy-D-xylulose 5-phosphate. Pyruvate + D-Glyceraldehyde 3-phosphate <=> 1-Deoxy-D-xylulose 5-phosphate + CO2 (R05636, EC 2.2.1.7). Catalysed by 1-deoxy-D-xylulose-5-phosphate synthase: A9174_28510.
2) 1-Deoxy-D-xylulose 5-phosphate <=> 2-C-Methyl-D-erythritol 4-phosphate. Reaction R05688. No gene is listed for this step.
3) 2-C-Methyl-D-erythritol 4-phosphate <=> 4-(Cytidine 5'-diphospho)-2-C-methyl-D-erythritol. 2-C-Methyl-D-erythritol 4-phosphate + CTP <=> 4-(Cytidine 5'-diphospho)-2-C-methyl-D-erythritol + Diphosphate (R05633, EC 2.7.7.60). Catalysed by 2-C-methyl-D-erythritol 4-phosphate cytidylyltransferase / 2-C-methyl-D-erythritol 2,4-cyclodiphosphate synthase: ispDF (A9174_23230).
4) 4-(Cytidine 5'-diphospho)-2-C-methyl-D-erythritol <=> 2-Phospho-4-(cytidine 5'-diphospho)-2-C-methyl-D-erythritol. 4-(Cytidine 5'-diphospho)-2-C-methyl-D-erythritol + ATP <=> 2-Phospho-4-(cytidine 5'-diphospho)-2-C-methyl-D-erythritol + ADP (R05634, EC 2.7.1.148). Catalysed by 4-diphosphocytidyl-2-C-methyl-D-erythritol kinase: A9174_28725.
5) 2-Phospho-4-(cytidine 5'-diphospho)-2-C-methyl-D-erythritol <=> 2-C-Methyl-D-erythritol 2,4-cyclodiphosphate. 2-Phospho-4-(cytidine 5'-diphospho)-2-C-methyl-D-erythritol <=> 2-C-Methyl-D-erythritol 2,4-cyclodiphosphate + CMP (R05637, EC 4.6.1.12). Catalysed by 2-C-methyl-D-erythritol 4-phosphate cytidylyltransferase / 2-C-methyl-D-erythritol 2,4-cyclodiphosphate synthase: ispDF.
6) 2-C-Methyl-D-erythritol 2,4-cyclodiphosphate <=> 1-Hydroxy-2-methyl-2-butenyl 4-diphosphate. 2-C-Methyl-D-erythritol 2,4-cyclodiphosphate + 2 Reduced ferredoxin <=> 1-Hydroxy-2-methyl-2-butenyl 4-diphosphate + H2O + 2 Oxidized ferredoxin (R08689, EC 1.17.7.1). Catalysed by (E)-4-hydroxy-3-methylbut-2-enyl-diphosphate synthase: A9174_06810. Alternatively: 1-Hydroxy-2-methyl-2-butenyl 4-diphosphate + H2O + Oxidized flavodoxin <=> 2-C-Methyl-D-erythritol 2,4-cyclodiphosphate + Reduced flavodoxin (R10859, EC 1.17.7.3). Catalysed by (E)-4-hydroxy-3-methylbut-2-enyl-diphosphate synthase: A9174_06810.
7) 1-Hydroxy-2-methyl-2-butenyl 4-diphosphate <=> Isopentenyl diphosphate. 1-Hydroxy-2-methyl-2-butenyl 4-diphosphate + 2 Reduced ferredoxin + 2 H+ <=> Isopentenyl diphosphate + 2 Oxidized ferredoxin + H2O (R05884, EC 1.17.7.4). Catalysed by 4-hydroxy-3-methylbut-2-en-1-yl diphosphate reductase: A9174_28415.
8) Isopentenyl diphosphate <=> Dimethylallyl diphosphate (R01123, EC 5.3.3.2). Catalysed by isopentenyl-diphosphate Delta-isomerase: A9174_30910.

## Lysine biosynthesis, DAP aminotransferase pathway, aspartate => lysine (module M00527, partly present)
1) L-Aspartate <=> 4-Phospho-L-aspartate. Reaction R00480 (A9174_08290), as in step 1 of module M00018.
2) 4-Phospho-L-aspartate <=> L-Aspartate 4-semialdehyde. Reaction R02291 (A9174_04725), as in step 2 of module M00018.
3) L-Aspartate 4-semialdehyde <=> (2S,4S)-4-Hydroxy-2,3,4,5-tetrahydrodipicolinate. L-Aspartate 4-semialdehyde + Pyruvate <=> (2S,4S)-4-Hydroxy-2,3,4,5-tetrahydrodipicolinate + H2O (R10147, EC 4.3.3.7). Catalysed by 4-hydroxy-tetrahydrodipicolinate synthase: A9174_27445, A9174_30200, A9174_30785.
4) (2S,4S)-4-Hydroxy-2,3,4,5-tetrahydrodipicolinate <=> 2,3,4,5-Tetrahydrodipicolinate. 2,3,4,5-Tetrahydrodipicolinate + NAD+ + H2O <=> (2S,4S)-4-Hydroxy-2,3,4,5-tetrahydrodipicolinate + NADH + H+ (R04198, EC 1.17.1.8). Catalysed by 4-hydroxy-tetrahydrodipicolinate reductase: A9174_03825, A9174_26670. Alternatively: 2,3,4,5-Tetrahydrodipicolinate + NADP+ + H2O <=> (2S,4S)-4-Hydroxy-2,3,4,5-tetrahydrodipicolinate + NADPH + H+ (R04199, EC 1.17.1.8). Catalysed by 4-hydroxy-tetrahydrodipicolinate reductase: A9174_03825, A9174_26670.
5) 2,3,4,5-Tetrahydrodipicolinate <=> LL-2,6-Diaminoheptanedioate. Reaction R07613. No gene is listed for this step.
6) LL-2,6-Diaminoheptanedioate <=> meso-2,6-Diaminoheptanedioate (R02735, EC 5.1.1.7). Catalysed by diaminopimelate epimerase: A9174_04990.
7) meso-2,6-Diaminoheptanedioate <=> L-Lysine. meso-2,6-Diaminoheptanedioate <=> L-Lysine + CO2 (R00451, EC 4.1.1.20). Catalysed by diaminopimelate decarboxylase: A9174_08000.

## Siroheme biosynthesis, glutamyl-tRNA => siroheme (module M00846, partly present)
1) L-Glutamyl-tRNA(Glu) <=> (S)-4-Amino-5-oxopentanoate. Reaction R04109. No gene is listed for this step.
2) (S)-4-Amino-5-oxopentanoate <=> 5-Aminolevulinate. Reaction R02272 (A9174_01745, A9174_33710), as in step 3 of module M00121.
3) 5-Aminolevulinate <=> Porphobilinogen. Reaction R00036 (A9174_25450), as in step 4 of module M00121.
4) Porphobilinogen <=> Hydroxymethylbilane. Reaction R00084 (A9174_05335), as in step 5 of module M00121.
5) Hydroxymethylbilane <=> Uroporphyrinogen III. Reaction R03165 (A9174_05340), as in step 6 of module M00121.
6) Uroporphyrinogen III <=> Precorrin 2. 2 S-Adenosyl-L-methionine + Uroporphyrinogen III <=> 2 S-Adenosyl-L-homocysteine + Precorrin 2 (R03194, EC 2.1.1.107). Catalysed by uroporphyrin-III C-methyltransferase / precorrin-2 dehydrogenase / sirohydrochlorin ferrochelatase: A9174_08925; uroporphyrin-III C-methyltransferase: A9174_19090.
7) Precorrin 2 <=> Sirohydrochlorin. Precorrin 2 + NAD+ <=> Sirohydrochlorin + NADH + H+ (R03947, EC 1.3.1.76). Catalysed by uroporphyrin-III C-methyltransferase / precorrin-2 dehydrogenase / sirohydrochlorin ferrochelatase: A9174_08925.
8) Sirohydrochlorin <=> Siroheme. Siroheme + 2 H+ <=> Fe2+ + Sirohydrochlorin (R02864, EC 4.99.1.4). Catalysed by uroporphyrin-III C-methyltransferase / precorrin-2 dehydrogenase / sirohydrochlorin ferrochelatase: A9174_08925.

## Ubiquinone biosynthesis, O2-independent, prokaryotes, chorismate (+ polyprenyl-PP) => ubiquinol (module M00989, partly present)
1) Chorismate <=> 4-Hydroxybenzoate. Reaction R01302. No gene is listed for this step.
